AGORA2 Streptococcus mutans TCI 256: Purine catabolism
Organism: Streptococcus mutans TCI 256
17 reactions and 20 genes.

1. 5aizc decarboxylase (5AIZCDC), EC 4.1.1.21
   5-amino-1-(5-phospho-D-ribosyl)imidazole-4-carboxylate + H+ → 5-amino-1-(5-phospho-D-ribosyl)imidazole + CO2  (cytosol)
   Genes: (KAU_RS0100250 and KAU_RS0100245) or KAU_RS0100250 or KAU_RS0100245

2. 5-Hydroxyisourate amidohydrolase (5HISAH)
   5-Hydroxyisourate + H2O ⇌ 5-Hydroxy-2-oxo-4-ureido-2,5-dihydro-1H-imidazole-5-carboxylate + H+  (cytosol)
   Genes: KAU_RS0105485 or WP_002271375.1

3. Adenosine Deaminase (ADA), EC 3.5.4.4
   Adenosine + H2O + H+ → Inosine + Ammonium  (cytosol)
   Genes: KAU_RS0105850 or WP_002265184.1

4. Purine-Nucleoside Phosphorylase (Inosine) (PUNP5), EC 2.4.2.1, 2.4.2.15
   Inosine + phosphate ⇌ Hypoxanthine + alpha-D-Ribose 1-phosphate  (cytosol)
   Genes: (KAU_RS0105550 or KAU_RS0105560) or (WP_002264102.1 or I6L88_RS03360 or WP_002263785.1)

5. Purine-Nucleoside Phosphorylase (Deoxyinosine) (PUNP6), EC 2.4.2.1, 2.4.2.4
   Deoxyinosine + phosphate ⇌ 2-Deoxy-D-ribose 1-phosphate + Hypoxanthine  (cytosol)
   Genes: (KAU_RS0105550 or KAU_RS0105560) or (I6L88_RS03360 or WP_002264102.1 or WP_002263785.1)

6. Purine-Nucleoside Phosphorylase (Deoxyadenosine) (PUNP2), EC 2.4.2.1
   2-deoxyadenosine + phosphate ⇌ 2-Deoxy-D-ribose 1-phosphate + Adenine  (cytosol)
   Genes: (KAU_RS0105550 or KAU_RS0105560) or (WP_002263785.1 or I6L88_RS03360 or WP_002264102.1)

7. Purine-Nucleoside Phosphorylase (Deoxyguanosine) (PUNP4), EC 2.4.2.1, 2.4.2.4
   Deoxyguanosine + phosphate ⇌ 2-Deoxy-D-ribose 1-phosphate + Guanine  (cytosol)
   Genes: (KAU_RS0105550 or KAU_RS0105560) or (I6L88_RS03360 or WP_002264102.1 or WP_002263785.1)

8. Guanine Deaminase (GUAD), EC 3.5.4.3
   Guanine + H2O + H+ → Ammonium + Xanthine  (cytosol)
   Genes: KAU_RS0105850 or WP_002265184.1

9. Xanthine hydrolysis (XNTHNH)
   H2O + Xanthine ⇌ 5-Ureido-4-imidazole carboxylate + H+  (cytosol)
   Genes: KAU_RS0105505

10. 5-Ureido-4-imidazole carboxylate hydrolase (UICH)
   5-Ureido-4-imidazole carboxylate + H2O + 2 H+ ⇌ 4-Amino-5-imidazolecarboxylic acid + CO2 + Ammonium  (cytosol)
   Genes: KAU_RS0101130 or WP_014834809.1

11. Xanthine phosphoribosyltransferase, reversible (XPPTr), EC 2.4.2.22, 2.4.2.8
   Diphosphate + Xanthosine 5-phosphate ⇌ 5-Phospho-alpha-D-ribose 1-diphosphate + Xanthine  (cytosol)
   Genes: KAU_RS0100060 or hpt

12. Purine-Nucleoside Phosphorylase (Guanosine) (PUNP3), EC 2.4.2.1, 2.4.2.15
   Guanosine + phosphate ⇌ Guanine + alpha-D-Ribose 1-phosphate  (cytosol)
   Genes: (KAU_RS0105550 or KAU_RS0105560) or (I6L88_RS03360 or WP_002264102.1 or WP_002263785.1)

13. Purine nucleoside:orthophosphate ribosyltransferase (PNSDOPRT)
   Nebularine + phosphate ⇌ Purine + alpha-D-Ribose 1-phosphate  (cytosol)
   Genes: WP_002263785.1 or I6L88_RS03360 or WP_002264102.1

14. Urate-3-ribonucleoside:orthophosphate D-ribosyltransferase (URNRT)
   phosphate + Urate-3-ribonucleoside ⇌ alpha-D-Ribose 1-phosphate + Urate  (cytosol)
   Genes: WP_019317377.1 or KAU_RS0105115

15. N-Formiminoglycine hydroxylase (FGLYH)
   N-Formimidoylglycine ⇌ 4-Imidazolone + H2O + H+  (cytosol)
   Genes: KAU_RS0105505

16. 5-Nucleotidase (IMP) (NTD11), EC 3.1.3.5, 3.1.3.99
   H2O + IMP → Inosine + phosphate  (cytosol)
   Genes: KAU_RS0105480 or WP_032528331.1

17. Ureidoglycine aminohydrolase (URDGLYAH), EC 3.5.3.26
   H2O + Ureidoglycine ⇌ Ammonium + (-)-Ureidoglycolate  (cytosol)
   Genes: WP_014834809.1 or KAU_RS0101130